# Mismatch repair - Paenarthrobacter sp. YJN-D
KEGG pathway payn03430
Organism: Paenarthrobacter sp. YJN-D (Prokaryotes > Bacteria > Actinomycetota > Paenarthrobacter)
Genes are placed on KEGG's reference pathway by orthology. The organism may not use every step.
Only part of this genome's gene assignments is listed here.
Class: Genetic Information Processing > Replication and repair

[Genes]
- ligA (HMI60_10950): (GenBank) NAD-dependent DNA ligase LigA [K01972; EC 6.5.1.2]
- dnaE (HMI60_01260): (GenBank) DNA polymerase III subunit alpha [K02337; EC 2.7.7.7]
- dnaN (HMI60_00010): (GenBank) DNA polymerase III subunit beta [K02338; EC 2.7.7.7]
- holA (HMI60_03690): (GenBank) DNA polymerase III subunit delta [K02340; EC 2.7.7.7]
- HMI60_08125: DNA polymerase III subunit delta' [K02341; EC 2.7.7.7]
- HMI60_12330: exonuclease [K02342; EC 2.7.7.7]
- HMI60_13275: 3'-5' exonuclease [K02342; EC 2.7.7.7]
- HMI60_07115: DNA polymerase III subunit gamma and tau [K02343; EC 2.7.7.7]
- HMI60_13630: exodeoxyribonuclease VII large subunit [K03601; EC 3.1.11.6]
- HMI60_13635: exodeoxyribonuclease VII small subunit [K03602; EC 3.1.11.6]
- pcrA (HMI60_09060): (GenBank) DNA helicase PcrA [K03657; EC 5.6.2.4]
- HMI60_13245: ATP-dependent DNA helicase UvrD2 [K03657; EC 5.6.2.4]
- HMI60_13260: ATP-dependent helicase [K03657; EC 5.6.2.4]
